AGORA2 Staphylococcus aureus M0237: Glycerophospholipid metabolism (part 1 of 2)
Organism: Staphylococcus aureus M0237
160 reactions and 22 genes.

1. 14-methyl-hexa-decanoyl-ACP[acyl-carrier-protein] transferase, EC 2.3.1.180
   14-methyl-hexa-decanoyl-ACP + CoA ⇌ acyl carrier protein + fa12coa,Anteiso-C17:0 CoA Anteisoheptadecanoyl-CoA  (cytosol)
   Genes: SY5_RS10540
   MetaNetX MNXR53361

2. 2-methylbutanoyl-CoA[acyl-carrier-protein] transferase, EC 2.3.1.180
   2-methylbutanoyl-CoA(4-) + acyl carrier protein ⇌ 2-methylbutanoyl-ACP,2-methylbutyryl-ACP + CoA  (cytosol)
   Genes: SY5_RS10540
   MetaNetX MNXR53357

3. 12-methyl-tetra-decanoyl-ACP[acyl-carrier-protein] transferase, EC 2.3.1.180
   12-methyl-tetra-decanoyl-ACP + CoA ⇌ acyl carrier protein + fa4coa,Anteiso-C15:0 CoA Anteisopentadecanoyl-CoA  (cytosol)
   Genes: SY5_RS10540
   MetaNetX MNXR53360

4. 2-methylpropionyl-CoA[acyl-carrier-protein] transferase, EC 2.3.1.180
   acyl carrier protein + isobutyryl-CoA(4-) ⇌ 2-methylpropionyl-ACP,isobutyryl-ACP + CoA  (cytosol)
   Genes: SY5_RS10540
   MetaNetX MNXR53359

5. 14-methyl-pentadecanoyl-ACP[acyl-carrier-protein] transferase, EC 2.3.1.180
   14-methyl-pentadecanoyl-ACP + CoA ⇌ acyl carrier protein + fa6coa,Iso-C16:0 CoA Isohexadecanoyl-CoA  (cytosol)
   Genes: SY5_RS10540
   MetaNetX MNXR53365

6. 15-methyl-hexa-decanoyl-ACP[acyl-carrier-protein] transferase, EC 2.3.1.180
   15-methyl-hexa-decanoyl-ACP + CoA ⇌ acyl carrier protein + fa11coa, Iso-C17:0 CoA Isoheptadecanoyl-CoA  (cytosol)
   Genes: SY5_RS10540
   MetaNetX MNXR53363

7. 13-methyl-tetra-decanoyl-ACP[acyl-carrier-protein] transferase, EC 2.3.1.180
   13-methyl-tetra-decanoyl-ACP + CoA ⇌ acyl carrier protein + fa3coa,Iso-C15:0 CoA Isopentadecanoyl-CoA  (cytosol)
   Genes: SY5_RS10540
   MetaNetX MNXR53362

8. 12-methyl-tridecanoyl-ACP[acyl-carrier-protein] transferase, EC 2.3.1.180
   12-methyl-tridecanoyl-ACP + CoA ⇌ acyl carrier protein + fa1coa,Iso-C14:0 CoA Isotetradecanoyl-CoA  (cytosol)
   Genes: SY5_RS10540
   MetaNetX MNXR53364

9. 3-methylbutanoyl-CoA[acyl-carrier-protein] transferase, EC 2.3.1.180
   acyl carrier protein + Isovaleryl-CoA ⇌ 3-methylbutanoyl-ACP,isovaleryl-ACP + CoA  (cytosol)
   Genes: SY5_RS10540
   MetaNetX MNXR53358

10. hexadecanoyl-ACP[acyl-carrier-protein] transferase, EC 2.3.1.180
   CoA + Palmitoyl-ACP (n-C16:0ACP) ⇌ acyl carrier protein + Palmitoyl-CoA (n-C16:0CoA)  (cytosol)
   Genes: SY5_RS10540
   MetaNetX MNXR78083

11. stearyl-ACP[acyl-carrier-protein] transferase, EC 2.3.1.180
   CoA + Octadecanoyl-ACP (n-C18:0ACP) ⇌ acyl carrier protein + Stearoyl-CoA (n-C18:0CoA)  (cytosol)
   Genes: SY5_RS10540
   MetaNetX MNXR53368

12. tetradecanoyl-ACP[acyl-carrier-protein] transferase, EC 2.3.1.180
   CoA + Myristoyl-ACP (n-C14:0ACP) ⇌ acyl carrier protein + Tetradecanoyl-CoA (n-C14:0CoA)  (cytosol)
   Genes: SY5_RS10540
   MetaNetX MNXR53366

13. myristoyl-1-acylglycerol-3-phosphate O-acyltransferase, EC 2.3.1.51
   1-tetradecanoyl-sn-glycerol 3-phosphate + Tetradecanoyl-CoA (n-C14:0CoA) → CoA + 1,2-ditetradecanoyl-sn-glycerol 3-phosphate  (cytosol)
   Genes: SY5_RS12960
   MetaNetX MNXR94333

14. CDP-diacylglycerol synthetase (n-C14:0), EC 2.7.7.41
   CTP + H+ + 1,2-ditetradecanoyl-sn-glycerol 3-phosphate → CDP-1,2-ditetradecanoylglycerol + Diphosphate  (cytosol)
   Genes: SY5_RS10700
   MetaNetX MNXR82152

15. Phosphatidylglycerol synthase (n-C14:0), EC 2.7.8.5
   CDP-1,2-ditetradecanoylglycerol + Glycerol 3-phosphate → CMP + H+ + Phosphatidylglycerophosphate (ditetradecanoyl, n-C14:0)  (cytosol)
   Genes: SY5_RS10810
   MetaNetX MNXR69693

16. stearoyl-1-acylglycerol-3-phosphate O-acyltransferase, EC 2.3.1.51
   1-octadecanoyl-sn-glycerol 3-phosphate + Stearoyl-CoA (n-C18:0CoA) → CoA + 1,2-dioctadecanoyl-sn-glycerol 3-phosphate  (cytosol)
   Genes: SY5_RS12960
   MetaNetX MNXR94334

17. CDP-diacylglycerol synthetase (n-C18:0), EC 2.7.7.41
   CTP + H+ + 1,2-dioctadecanoyl-sn-glycerol 3-phosphate → CDP-1,2-dioctadecanoylglycerol + Diphosphate  (cytosol)
   Genes: SY5_RS10700
   MetaNetX MNXR82154

18. Phosphatidylglycerol synthase (n-C18:0), EC 2.7.8.5
   CDP-1,2-dioctadecanoylglycerol + Glycerol 3-phosphate → CMP + H+ + Phosphatidylglycerophosphate (dioctadecanoyl, n-C18:0)  (cytosol)
   Genes: SY5_RS10810
   MetaNetX MNXR69698

19. phosphatidylglycerol phosphate phosphatase (n-C18:0), EC 3.1.3.27
   H2O + Phosphatidylglycerophosphate (dioctadecanoyl, n-C18:0) → Phosphatidylglycerol (dioctadecanoyl, n-C18:0) + phosphate  (cytosol)
   MetaNetX MNXR69686

20. stearoyl-cardiolipin synthase, EC 2.7.8.-
   2 Phosphatidylglycerol (dioctadecanoyl, n-C18:0) ⇌ cardiolipin (tetraoctadecanoyl, n-C18:0) + Glycerol  (cytosol)
   Genes: SY5_RS10990 or SY5_RS14610
   MetaNetX MNXR80555

21. myristoyl-cardiolipin synthase, EC 2.7.8.-
   2 Phosphatidylglycerol (ditetradecanoyl, n-C14:0) ⇌ cardiolipin (tetratetradecanoyl, n-C14:0) + Glycerol  (cytosol)
   Genes: SY5_RS10990 or SY5_RS14610
   MetaNetX MNXR94338

22. palmitoyl-cardiolipin synthase, EC 2.7.8.-
   2 Phosphatidylglycerol (dihexadecanoyl, n-C16:0) ⇌ cardiolipin (tetrahexadecanoyl, n-C16:0) + Glycerol  (cytosol)
   Genes: SY5_RS14610 or SY5_RS10990
   MetaNetX MNXR80553

23. anteisopentadecanoyl-cardiolipin synthase, EC 2.7.8.-
   2 Phosphatidylglycerol (12-methyl-tetradecanoyl, anteiso-C15) ⇌ cardiolipin (12-methyl-tetradecanoyl, anteiso-C15) + Glycerol  (cytosol)
   Genes: SY5_RS14610 or SY5_RS10990
   MetaNetX MNXR80560

24. anteisoheptadecanoyl-cardiolipin synthase, EC 2.7.8.-
   2 Phosphatidylglycerol (14-methyl-hexadecanoyl, anteiso-C17) ⇌ cardiolipin (14-methyl-hexadecanoyl, anteiso-C17) + Glycerol  (cytosol)
   Genes: SY5_RS10990 or SY5_RS14610
   MetaNetX MNXR80557

25. isotetradecanoyl-cardiolipin synthase, EC 2.7.8.-
   2 Phosphatidylglycerol (12-methyltridecanoyl, iso-C14) ⇌ cardiolipin (12-methyl-tridecanoyl, iso-C14) + Glycerol  (cytosol)
   Genes: SY5_RS14610 or SY5_RS10990
   MetaNetX MNXR80558

26. isopentadecanoyl-cardiolipin synthase, EC 2.7.8.-
   2 Phosphatidylglycerol (13-methyltetradecanoyl, iso-C15) ⇌ cardiolipin (13-methyl-tetradecanoyl, iso-C15) + Glycerol  (cytosol)
   Genes: SY5_RS14610 or SY5_RS10990
   MetaNetX MNXR80559

27. isohexadecanoyl-cardiolipin synthase, EC 2.7.8.-
   2 Phosphatidylglycerol (14-methylpentadecanoyl, iso-C16) ⇌ cardiolipin (14-methyl-pentadecanoyl, iso-C16) + Glycerol  (cytosol)
   Genes: SY5_RS14610 or SY5_RS10990
   MetaNetX MNXR80561

28. isoheptadecanoyl-cardiolipin synthase, EC 2.7.8.-
   2 Phosphatidylglycerol (15-methyl-hexadecanoyl, iso-C17) ⇌ cardiolipin (15-methyl-hexadecanoyl, iso-C17) + Glycerol  (cytosol)
   Genes: SY5_RS14610 or SY5_RS10990
   MetaNetX MNXR80556

29. Glycerol Kinase, EC 2.7.1.30
   ATP + Glycerol → ADP + Glycerol 3-phosphate + H+  (cytosol)
   Genes: SY5_RS10890
   Rhea 21647; KEGG R00847; MetaNetX MNXR100348

30. glycerol-3-phosphate acyltransferase (C12:0), EC 2.3.1.15
   Dodecanoyl-ACP (n-C12:0ACP) + Glycerol 3-phosphate → 1-acyl-sn-glycerol 3-phosphate(2-) + acyl carrier protein  (cytosol)
   Genes: SY5_RS11160 and SY5_RS10535
   MetaNetX MNXR55513

31. 1-tetradecanoyl-sn-glycerol 3-phosphate O-acyltransferase (n-C12:0), EC 2.3.1.51
   1-acyl-sn-glycerol 3-phosphate(2-) + Dodecanoyl-ACP (n-C12:0ACP) → acyl carrier protein + 1,2-didodecanoyl-sn-glycerol 3-phosphate  (cytosol)
   Genes: SY5_RS12960
   MetaNetX MNXR68311

32. CDP-diacylglycerol synthetase (n-C12:0), EC 2.7.7.41
   CTP + H+ + 1,2-didodecanoyl-sn-glycerol 3-phosphate → CDP-1,2-didodecanoylglycerol + Diphosphate  (cytosol)
   Genes: SY5_RS10700
   MetaNetX MNXR68647

33. Phosphatidylglycerol synthase (n-C12:0), EC 2.7.8.5
   CDP-1,2-didodecanoylglycerol + Glycerol 3-phosphate → CMP + H+ + Phosphatidylglycerophosphate (didodecanoyl, n-C12:0)  (cytosol)
   Genes: SY5_RS10810
   MetaNetX MNXR69692

34. Lysophospholipase L1 (2-acylglycerophosphotidate, n-C12:0), EC 3.1.1.5
   1-acyl-sn-glycerol 3-phosphate(2-) + H2O → laurate + Glycerol 3-phosphate + H+  (cytosol)
   Genes: SY5_RS10900 or SY5_RS13140
   MetaNetX MNXR3269

35. glycerol-3-phosphate acyltransferase (C14:0), EC 2.3.1.15
   Glycerol 3-phosphate + Myristoyl-ACP (n-C14:0ACP) → 1-tetradecanoyl-sn-glycerol 3-phosphate + acyl carrier protein  (cytosol)
   Genes: SY5_RS10535 and SY5_RS11160
   MetaNetX MNXR69065

36. 1-tetradecanoyl-sn-glycerol 3-phosphate O-acyltransferase (n-C14:0), EC 2.3.1.51
   1-tetradecanoyl-sn-glycerol 3-phosphate + Myristoyl-ACP (n-C14:0ACP) → acyl carrier protein + 1,2-ditetradecanoyl-sn-glycerol 3-phosphate  (cytosol)
   Genes: SY5_RS12960
   MetaNetX MNXR81582

37. Lysophospholipase L1 (2-acylglycerophosphotidate, n-C14:0), EC 3.1.1.5
   1-tetradecanoyl-sn-glycerol 3-phosphate + H2O → Glycerol 3-phosphate + H+ + tetradecanoate (n-C14:0)  (cytosol)
   Genes: SY5_RS13140 or SY5_RS10900
   MetaNetX MNXR3270

38. glycerol-3-phosphate acyltransferase (C14:1), EC 2.3.1.15
   Glycerol 3-phosphate + cis-tetradec-7-enoyl-[acyl-carrier protein] (n-C14:1) → 1-tetradec-7-enoyl-sn-glycerol 3-phosphate + acyl carrier protein  (cytosol)
   Genes: SY5_RS10535 and SY5_RS11160
   MetaNetX MNXR69066

39. 1-tetradec-7-enoyl-sn-glycerol 3-phosphate O-acyltransferase (n-C14:1), EC 2.3.1.51
   1-tetradec-7-enoyl-sn-glycerol 3-phosphate + cis-tetradec-7-enoyl-[acyl-carrier protein] (n-C14:1) → acyl carrier protein + 1,2-ditetradec-7-enoyl-sn-glycerol 3-phosphate  (cytosol)
   Genes: SY5_RS12960
   MetaNetX MNXR68313

40. CDP-diacylglycerol synthetase (n-C14:1), EC 2.7.7.41
   CTP + H+ + 1,2-ditetradec-7-enoyl-sn-glycerol 3-phosphate → CDP-1,2-ditetradec-7-enoylglycerol + Diphosphate  (cytosol)
   Genes: SY5_RS10700
   MetaNetX MNXR68649

41. Phosphatidylglycerol synthase (n-C14:1), EC 2.7.8.5
   CDP-1,2-ditetradec-7-enoylglycerol + Glycerol 3-phosphate → CMP + H+ + Phosphatidylglycerophosphate (ditetradec-7-enoyl, n-C14:1)  (cytosol)
   Genes: SY5_RS10810
   MetaNetX MNXR69694

42. Lysophospholipase L1 (2-acylglycerophosphotidate, n-C14:1), EC 3.1.1.5
   1-tetradec-7-enoyl-sn-glycerol 3-phosphate + H2O → Glycerol 3-phosphate + H+ + tetradecenoate (n-C14:1)  (cytosol)
   Genes: SY5_RS10900 or SY5_RS13140
   MetaNetX MNXR69333

43. glycerol-3-phosphate acyltransferase (C16:0), EC 2.3.1.15
   Glycerol 3-phosphate + Palmitoyl-ACP (n-C16:0ACP) → 1-hexadecanoyl-sn-glycerol 3-phosphate + acyl carrier protein  (cytosol)
   Genes: SY5_RS10535 and SY5_RS11160
   MetaNetX MNXR69067

44. palmitoyl-1-acylglycerol-3-phosphate O-acyltransferase, EC 2.3.1.51
   1-hexadecanoyl-sn-glycerol 3-phosphate + Palmitoyl-CoA (n-C16:0CoA) → CoA + 1,2-dihexadecanoyl-sn-glycerol 3-phosphate  (cytosol)
   Genes: SY5_RS12960
   MetaNetX MNXR94332

45. CDP-diacylglycerol synthetase (n-C16:0), EC 2.7.7.41
   CTP + H+ + 1,2-dihexadecanoyl-sn-glycerol 3-phosphate → CDP-1,2-dihexadecanoylglycerol + Diphosphate  (cytosol)
   Genes: SY5_RS10700
   MetaNetX MNXR82153

46. Phosphatidylglycerol synthase (n-C16:0), EC 2.7.8.5
   CDP-1,2-dihexadecanoylglycerol + Glycerol 3-phosphate → CMP + H+ + Phosphatidylglycerophosphate (dihexadecanoyl, n-C16:0)  (cytosol)
   Genes: SY5_RS10810
   MetaNetX MNXR69695

47. 1-hexadecanoyl-sn-glycerol 3-phosphate O-acyltransferase (n-C16:0), EC 2.3.1.51
   1-hexadecanoyl-sn-glycerol 3-phosphate + Palmitoyl-ACP (n-C16:0ACP) → acyl carrier protein + 1,2-dihexadecanoyl-sn-glycerol 3-phosphate  (cytosol)
   Genes: SY5_RS12960
   MetaNetX MNXR81583

48. Lysophospholipase L1 (2-acylglycerophosphotidate, n-C16:0), EC 3.1.1.5
   1-hexadecanoyl-sn-glycerol 3-phosphate + H2O → Glycerol 3-phosphate + H+ + Hexadecanoate (n-C16:0)  (cytosol)
   Genes: SY5_RS10900 or SY5_RS13140
   MetaNetX MNXR69334

49. glycerol-3-phosphate acyltransferase (C16:1), EC 2.3.1.15
   Glycerol 3-phosphate + cis-hexadec-9-enoyl-[acyl-carrier protein] (n-C16:1) → 1-hexadec-9-enoyl-sn-glycerol 3-phosphate + acyl carrier protein  (cytosol)
   Genes: SY5_RS10535 and SY5_RS11160
   MetaNetX MNXR82925

50. 1-hexadec-7-enoyl-sn-glycerol 3-phosphate O-acyltransferase (n-C16:1), EC 2.3.1.51
   1-hexadec-9-enoyl-sn-glycerol 3-phosphate + cis-hexadec-9-enoyl-[acyl-carrier protein] (n-C16:1) → acyl carrier protein + 1,2-dihexadec-9-enoyl-sn-glycerol 3-phosphate  (cytosol)
   Genes: SY5_RS12960
   MetaNetX MNXR81585

51. CDP-diacylglycerol synthetase (n-C16:1), EC 2.7.7.41
   CTP + H+ + 1,2-dihexadec-9-enoyl-sn-glycerol 3-phosphate → CDP-1,2-dihexadec-9-enoylglycerol + Diphosphate  (cytosol)
   Genes: SY5_RS10700
   MetaNetX MNXR68652

52. Phosphatidylglycerol synthase (n-C16:1), EC 2.7.8.5
   CDP-1,2-dihexadec-9-enoylglycerol + Glycerol 3-phosphate → CMP + H+ + Phosphatidylglycerophosphate (dihexadec-9-enoyl, n-C16:1)  (cytosol)
   Genes: SY5_RS10810
   MetaNetX MNXR69697

53. Lysophospholipase L1 (2-acylglycerophosphotidate, n-C16:1), EC 3.1.1.5
   1-hexadec-9-enoyl-sn-glycerol 3-phosphate + H2O → Glycerol 3-phosphate + H+ + Hexadecenoate (n-C16:1)  (cytosol)
   Genes: SY5_RS10900 or SY5_RS13140
   MetaNetX MNXR80380

54. glycerol-3-phosphate acyltransferase (C18:0), EC 2.3.1.15
   Glycerol 3-phosphate + Octadecanoyl-ACP (n-C18:0ACP) → 1-octadecanoyl-sn-glycerol 3-phosphate + acyl carrier protein  (cytosol)
   Genes: SY5_RS11160 and SY5_RS10535
   MetaNetX MNXR82926

55. 1-octadecanoyl-sn-glycerol 3-phosphate O-acyltransferase (n-C18:0), EC 2.3.1.51
   1-octadecanoyl-sn-glycerol 3-phosphate + Octadecanoyl-ACP (n-C18:0ACP) → acyl carrier protein + 1,2-dioctadecanoyl-sn-glycerol 3-phosphate  (cytosol)
   Genes: SY5_RS12960
   MetaNetX MNXR81586

56. Phosphatidate phosphatase (n-C18:0), EC 3.1.3.4
   H2O + 1,2-dioctadecanoyl-sn-glycerol 3-phosphate → 1,2-Diacyl-sn-glycerol (dioctadecanoyl, n-C18:0) + phosphate  (cytosol)
   MetaNetX MNXR94236

57. diacylglycerol kinase (n-C18:0), EC 2.7.1.107
   1,2-Diacyl-sn-glycerol (dioctadecanoyl, n-C18:0) + ATP → ADP + H+ + 1,2-dioctadecanoyl-sn-glycerol 3-phosphate  (cytosol)
   Genes: SY5_RS12205
   MetaNetX MNXR94183

58. Lysophospholipase L1 (2-acylglycerophosphotidate, n-C18:0), EC 3.1.1.5
   1-octadecanoyl-sn-glycerol 3-phosphate + H2O → Glycerol 3-phosphate + H+ + octadecanoate (n-C18:0)  (cytosol)
   Genes: SY5_RS10900 or SY5_RS13140
   MetaNetX MNXR69336

59. glycerol-3-phosphate acyltransferase (C18:1), EC 2.3.1.15
   Glycerol 3-phosphate + cis-octadec-11-enoyl-[acyl-carrier protein] (n-C18:1) → 1-octadec-11-enoyl-sn-glycerol 3-phosphate + acyl carrier protein  (cytosol)
   Genes: SY5_RS10535 and SY5_RS11160
   MetaNetX MNXR82928

60. 1-octadec-7-enoyl-sn-glycerol 3-phosphate O-acyltransferase (n-C18:1), EC 2.3.1.51
   1-octadec-11-enoyl-sn-glycerol 3-phosphate + cis-octadec-11-enoyl-[acyl-carrier protein] (n-C18:1) → acyl carrier protein + 1,2-dioctadec-11-enoyl-sn-glycerol 3-phosphate  (cytosol)
   Genes: SY5_RS12960
   MetaNetX MNXR81588

61. CDP-diacylglycerol synthetase (n-C18:1), EC 2.7.7.41
   CTP + H+ + 1,2-dioctadec-11-enoyl-sn-glycerol 3-phosphate → CDP-1,2-dioctadec-11-enoylglycerol + Diphosphate  (cytosol)
   Genes: SY5_RS10700
   MetaNetX MNXR68654

62. Phosphatidylglycerol synthase (n-C18:1), EC 2.7.8.5
   CDP-1,2-dioctadec-11-enoylglycerol + Glycerol 3-phosphate → CMP + H+ + Phosphatidylglycerophosphate (dioctadec-11-enoyl, n-C18:1)  (cytosol)
   Genes: SY5_RS10810
   MetaNetX MNXR69699

63. Lysophospholipase L1 (2-acylglycerophosphotidate, n-C18:1), EC 3.1.1.5
   1-octadec-11-enoyl-sn-glycerol 3-phosphate + H2O → Glycerol 3-phosphate + H+ + octadecenoate (n-C18:1)  (cytosol)
   Genes: SY5_RS10900 or SY5_RS13140
   MetaNetX MNXR69337

64. anteisopentadecanoyl-glycerol-3-phosphate O-acyltransferase, EC 2.3.1.15
   fa4coa,Anteiso-C15:0 CoA Anteisopentadecanoyl-CoA + Glycerol 3-phosphate + H+ → 1-anteisopentadecanoyl-sn-glycerol 3-phosphate (12-methyl-tetradecanoyl, anteiso-C15) + CoA  (cytosol)
   Genes: SY5_RS10535 and SY5_RS11160
   MetaNetX MNXR28666

65. anteisopentadecanoyl-1-acylglycerol-3-phosphate O-acyltransferase, EC 2.3.1.51
   1-anteisopentadecanoyl-sn-glycerol 3-phosphate (12-methyl-tetradecanoyl, anteiso-C15) + fa4coa,Anteiso-C15:0 CoA Anteisopentadecanoyl-CoA → CoA + H+ + 1,2-dianteisopentadecanoyl-sn-glycerol 3-phosphate (12-methyl-tetradecanoyl, anteiso-C15)  (cytosol)
   Genes: SY5_RS12960
   MetaNetX MNXR28675

66. anteisopentadecanoyl-phosphatidate cytidylyltransferase, EC 2.7.7.41
   CTP + H+ + 1,2-dianteisopentadecanoyl-sn-glycerol 3-phosphate (12-methyl-tetradecanoyl, anteiso-C15) → CDP-1,2-dianteisopentadecanoylglycerol (12-methyl-tetradecanoyl, anteiso-C15) + Diphosphate  (cytosol)
   Genes: SY5_RS10700
   MetaNetX MNXR80505

67. anteisopentadecanoyl-CDPdiacylglycerolsn-glycerol-3-phosphate 3-phosphatidyltransferase, EC 2.7.8.5
   CDP-1,2-dianteisopentadecanoylglycerol (12-methyl-tetradecanoyl, anteiso-C15) + Glycerol 3-phosphate → CMP + H+ + Phosphatidylglycerophosphate (12-methyl-tetradecanoyl, anteiso-C15)  (cytosol)
   Genes: SY5_RS10810
   MetaNetX MNXR28720

68. anteisoheptadecanoyl-glycerol-3-phosphate O-acyltransferase, EC 2.3.1.15
   fa12coa,Anteiso-C17:0 CoA Anteisoheptadecanoyl-CoA + Glycerol 3-phosphate → 1-anteisoheptadecanoyl-sn-glycerol 3-phosphate (14-methyl-hexadecanoyl, anteiso-C17) + CoA  (cytosol)
   Genes: SY5_RS10535 and SY5_RS11160
   MetaNetX MNXR28663

69. anteisoheptadecanoyl-1-acylglycerol-3-phosphate O-acyltransferase, EC 2.3.1.51
   1-anteisoheptadecanoyl-sn-glycerol 3-phosphate (14-methyl-hexadecanoyl, anteiso-C17) + fa12coa,Anteiso-C17:0 CoA Anteisoheptadecanoyl-CoA → CoA + 1,2-dianteisoheptadecanoyl-sn-glycerol 3-phosphate (14-methyl-hexadecanoyl, anteiso-C17)  (cytosol)
   Genes: SY5_RS12960
   MetaNetX MNXR28671

70. anteisoheptadecanoyl-phosphatidate cytidylyltransferase, EC 2.7.7.41
   CTP + H+ + 1,2-dianteisoheptadecanoyl-sn-glycerol 3-phosphate (14-methyl-hexadecanoyl, anteiso-C17) → CDP-1,2-dianteisoheptadecanoylglycerol (14-methyl-hexadecanoyl, anteiso-C17) + Diphosphate  (cytosol)
   Genes: SY5_RS10700
   MetaNetX MNXR80502

71. anteisoheptadecanoyl-CDPdiacylglycerolsn-glycerol-3-phosphate 3-phosphatidyltransferase, EC 2.7.8.5
   CDP-1,2-dianteisoheptadecanoylglycerol (14-methyl-hexadecanoyl, anteiso-C17) + Glycerol 3-phosphate → CMP + H+ + Phosphatidylglycerophosphate (14-methyl-hexadecanoyl, anteiso-C17)  (cytosol)
   Genes: SY5_RS10810
   MetaNetX MNXR28717

72. anteisoheptadecanoyl-Phosphatidylglycerophosphate phosphohydrolase, EC 3.1.3.27
   H2O + Phosphatidylglycerophosphate (14-methyl-hexadecanoyl, anteiso-C17) → Phosphatidylglycerol (14-methyl-hexadecanoyl, anteiso-C17) + phosphate  (cytosol)
   MetaNetX MNXR28723

73. anteisoheptadecanoyl-CDPdiacylglycerol-serine O-phosphatidyltransferase, EC 2.7.8.8
   CDP-1,2-dianteisoheptadecanoylglycerol (14-methyl-hexadecanoyl, anteiso-C17) + L-serine → CMP + H+ + Phosphatidylserine (14-methyl-hexadecanoyl, anteiso-C17)  (cytosol)
   MetaNetX MNXR28684

74. anteisoheptadecanoyl-phosphatidylserine decarboxylase, EC 4.1.1.65
   H+ + Phosphatidylserine (14-methyl-hexadecanoyl, anteiso-C17) → CO2 + Phosphatidylethanolamine (14-methyl-hexadecanoyl, anteiso-C17)  (cytosol)
   MetaNetX MNXR28690

75. anteisoheptadecanoyl-phosphatidic acid phosphatase, EC 3.1.3.4
   H2O + 1,2-dianteisoheptadecanoyl-sn-glycerol 3-phosphate (14-methyl-hexadecanoyl, anteiso-C17) → 1,2-Dianteisoheptadecanoyl-sn-glycerol + phosphate  (cytosol)
   MetaNetX MNXR28696

76. anteisoheptadecanoyl-UDP-glucosyltransferase (monoglucosyl)
   1,2-Dianteisoheptadecanoyl-sn-glycerol + UDPglucose ⇌ H+ + Monoglucosyl-1,2 dianteisoheptadecanoylglycerol + UDP  (cytosol)
   Genes: SY5_RS09170
   MetaNetX MNXR80529

77. anteisoheptadecanoyl-UDP-glucosyltransferase (diglucosyl)
   Monoglucosyl-1,2 dianteisoheptadecanoylglycerol + UDPglucose ⇌ Diglucosyl-1,2 dianteisoheptadecanoylglycerol + H+ + UDP  (cytosol)
   Genes: SY5_RS09170
   MetaNetX MNXR80520

78. anteisoheptadecanoyl-Diacylglycerol kinase, EC 2.7.1.107
   1,2-Dianteisoheptadecanoyl-sn-glycerol + ATP → ADP + H+ + 1,2-dianteisoheptadecanoyl-sn-glycerol 3-phosphate (14-methyl-hexadecanoyl, anteiso-C17)  (cytosol)
   Genes: SY5_RS12205
   MetaNetX MNXR28711

79. isotetradecanoyl-glycerol-3-phosphate O-acyltransferase, EC 2.3.1.15
   Glycerol 3-phosphate + H+ + fa1coa,Iso-C14:0 CoA Isotetradecanoyl-CoA → 1-isotetradecanoyl-sn-glycerol 3-phosphate (12-methyl-tridecanoyl, iso-C14) + CoA  (cytosol)
   Genes: SY5_RS10535 and SY5_RS11160
   MetaNetX MNXR28664

80. isotetradecanoyl-1-acylglycerol-3-phosphate O-acyltransferase, EC 2.3.1.51
   1-isotetradecanoyl-sn-glycerol 3-phosphate (12-methyl-tridecanoyl, iso-C14) + fa1coa,Iso-C14:0 CoA Isotetradecanoyl-CoA → CoA + H+ + 1,2-diisotetradecanoyl-sn-glycerol 3-phosphate (12-methyl-tridecanoyl, iso-C14)  (cytosol)
   Genes: SY5_RS12960
   MetaNetX MNXR28673

81. isotetradecanoyl-phosphatidate cytidylyltransferase, EC 2.7.7.41
   CTP + H+ + 1,2-diisotetradecanoyl-sn-glycerol 3-phosphate (12-methyl-tridecanoyl, iso-C14) → CDP-1,2-diisotetradecanoylglycerol (12-methyl-tridecanoyl, iso-C14) + Diphosphate  (cytosol)
   Genes: SY5_RS10700
   MetaNetX MNXR80503